De Novo Triacylglycerol Biosynthesis TG(20:3(5Z,8Z,11Z)/22:2(13Z,16Z)/22:2(13Z,16Z)) (SMP0023270, PW024145)

Organism: Homo sapiens
Category: Metabolite Pathway / Metabolic

Summary
A triglyceride (TG, triacylglycerol, TAG, or triacylglyceride) is an ester derived from glycerol and three fatty acids. Triglycerides are the main constituents of body fat in humans and other animals, as well as vegetable fat. They are also present in the blood to enable the bidirectional transference of adipose fat and blood glucose from the liver, and are a major component of human skin oils. (Wikipedia) De novo biosynthesis of triglycerides is also known as the phosphatidic acid pathway, and it is mainly associated with the liver and adipose tissue. All membrane-localized enzymes are coloured dark green in the image. First, dihydroxyacetone phosphate (or glycerone phosphate) from glycolysis is used by the cytosolic enzyme glycerol-3-phosphate dehydrogenase [NAD(+)] to synthesize sn-glycerol 3-phosphate. Second, the mitochondrial outer membrane enzyme glycerol-3-phosphate acyltransferase esterifies an acyl-group to the sn-1 position of sn-glycerol 3-phosphate to form 1-acyl-sn-glycerol 3-phosphate (lysophosphatidic acid or LPA). The next three steps are localized to the endoplasmic reticulum membrane. The enzyme 1-acyl-sn-glycerol-3-phosphate acyltransferase converts LPA into phosphatidic acid (1,2-diacyl-sn-glycerol 3-phosphate) by esterifying an acyl-group to the sn-2 position of the glycerol backbone. Next, magnesium-dependent phosphatidate phosphatase catalyzes the conversion of phosphatidic acid into diacylglycerol. Last, the enzyme diacylglycerol O-acyltransferase synthesizes triacylglycerol from diacylglycerol and a fatty acyl-CoA.

Proteins
Glycerol-3-phosphate acyltransferase 1, mitochondrial (GPAM, Q9HCL2); Glycerol-3-phosphate dehydrogenase [NAD(+)], cytoplasmic (GPD1, P21695); 1-acyl-sn-glycerol-3-phosphate acyltransferase alpha (AGPAT1, Q99943); Diacylglycerol O-acyltransferase 1 (DGAT1, O75907); Phosphatidate phosphatase LPIN1 (LPIN1, Q14693)

Metabolites
Coenzyme A; DG(20:3(5Z,8Z,11Z)/22:2(13Z,16Z)/0:0); Dihydroxyacetone phosphate; Docosadienoyl-CoA; Glycerol 3-phosphate; Hydrogen Ion; LPA(20:3(5Z,8Z,11Z)/0:0); Meadoyl-CoA; NAD; NADH; PA(20:3(5Z,8Z,11Z)/22:2(13Z,16Z)); Phosphate; TG(20:3(5Z,8Z,11Z)/22:2(13Z,16Z)/22:2(13Z,16Z)); Water

Steps
1. NADH + Dihydroxyacetone phosphate + Hydrogen Ion => NAD + Glycerol 3-phosphate; catalysed by Glycerol-3-phosphate dehydrogenase [NAD(+)], cytoplasmic (GPD1)
2. Meadoyl-CoA + Glycerol 3-phosphate => Coenzyme A + LPA(20:3(5Z,8Z,11Z)/0:0); catalysed by Glycerol-3-phosphate acyltransferase 1, mitochondrial (GPAM)
3. LPA(20:3(5Z,8Z,11Z)/0:0) + Docosadienoyl-CoA => Coenzyme A + PA(20:3(5Z,8Z,11Z)/22:2(13Z,16Z)); catalysed by 1-acyl-sn-glycerol-3-phosphate acyltransferase alpha (AGPAT1)
4. Water + PA(20:3(5Z,8Z,11Z)/22:2(13Z,16Z)) => DG(20:3(5Z,8Z,11Z)/22:2(13Z,16Z)/0:0) + Phosphate; catalysed by Phosphatidate phosphatase LPIN1 (LPIN1)
5. DG(20:3(5Z,8Z,11Z)/22:2(13Z,16Z)/0:0) + Docosadienoyl-CoA => Coenzyme A + TG(20:3(5Z,8Z,11Z)/22:2(13Z,16Z)/22:2(13Z,16Z)); catalysed by Diacylglycerol O-acyltransferase 1 (DGAT1)

Linked pathways
Glycolysis via Dihydroxyacetone phosphate

References
PMID 18238778, PMID 21873652, PMID 16214399, PMID 8944226, PMID 24549054, PMID 7772607, PMID 14702039, PMID 17974005